One subsystem of AGORA2 Campylobacter coli 84 2, a genome-scale metabolic model of Campylobacter coli 84 2, version 2.01: 11 reactions and 11 genes.

1. 3,4-Dihydroxy-2-butanone-4-phosphate synthase, EC 4.1.99.12
   D-ribulose 5-phosphate(2-) -> 3,4-dihydroxy-2-butanone 4-phosphate + Formate + proton  (cytosol)
   Genes: 887287.3.1363_6.peg

2. riboflavin synthase, EC 2.5.1.9
   4-(1-D-Ribitylamino)-5-aminouracil + 3,4-dihydroxy-2-butanone 4-phosphate -> 6,7-Dimethyl-8-(1-D-ribityl)lumazine + 2 Water + hydrogenphosphate  (cytosol)
   Genes: 887287.3.305_8.peg

3. riboflavin synthase, EC 2.5.1.9
   2 6,7-Dimethyl-8-(1-D-ribityl)lumazine -> 4-(1-D-Ribitylamino)-5-aminouracil + Riboflavin  (cytosol)
   Genes: 887287.3.1274_10.peg

4. Riboflavin Kinase, EC 2.7.1.26
   ATP + Riboflavin -> ADP + FMN + proton  (cytosol)
   Genes: 887287.3.711_17_19.peg

5. FMN Adenylyltransferase, EC 2.7.7.2
   ATP + FMN + proton -> Flavin adenine dinucleotide oxidized + Diphosphate  (cytosol)
   Genes: 887287.3.711_17_19.peg

6. diaminohydroxyphosphoribosylaminopryrimidine deaminase (25drapp), EC 3.5.4.26
   2,5-Diamino-6-(ribosylamino)-4-(3H)-pyrimidinone 5-phosphate + Water + proton -> 5-Amino-6-(5-phosphoribosylamino)uracil + Ammonium  (cytosol)
   Genes: 887287.3."1_2_5.peg or 887287.3.274_4".peg

7. 5-amino-6-(5-phosphoribosylamino)uracil reductase, EC 1.1.1.193
   5-Amino-6-(5-phosphoribosylamino)uracil + proton + Nicotinamide adenine dinucleotide phosphate - reduced -> 5-Amino-6-(5-phosphoribitylamino)uracil + Nicotinamide adenine dinucleotide phosphate  (cytosol)
   Genes: 887287.3.1_2_5.peg

8. pyrimidine phosphatase, EC 3.1.3.-
   5-Amino-6-(5-phosphoribitylamino)uracil + Water -> 4-(1-D-Ribitylamino)-5-aminouracil + hydrogenphosphate  (cytosol)

9. GTP cyclohydrolase II, EC 3.5.4.25
   GTP + 3 Water -> 2,5-Diamino-6-hydroxy-4-(5-phosphoribosylamino)-pyrimidine + Formate + 2 proton + Diphosphate  (cytosol)
   Genes: 887287.3."1363_6.peg or 887287.3.1516".peg

10. diaminohydroxyphosphoribosylaminopyrimidine deaminase, EC 3.5.4.26
   2,5-Diamino-6-hydroxy-4-(5-phosphoribosylamino)-pyrimidine + Water + proton -> 5-Amino-6-(5-phosphoribosylamino)uracil + Ammonium  (cytosol)
   Genes: CCO12_RS08230 and CCO12_RS08230

11. GTP diphosphokinase, EC 2.7.6.5
   ATP + GTP -> AMP + Guanosine 3-diphosphate 5-triphosphate + proton  (cytosol)
   Genes: CCO12_RS07770

Subsystem: Vitamin B2 metabolism